One subsystem of GCF_001421965 (apachecolab/GEM-Generation-Pipeline), a genome-scale metabolic model of an organism or community that the file does not name: 29 reactions and 4 genes.
The model file names no subsystems; reactions are grouped by the subsystem or pathway that their identifiers have in BiGG, VMH, KEGG or MetaCyc, so a group may be only a fragment of its pathway.

1. MNXR19104
   Chsterol c + NAD+ => Cholest-4-en-3-one + H+ + NADH  (cytosol)

2. MNXR19061
   Cholest-4-en-3-one + NADH + O2 => H+ + H2O + 26-Hydroxycholest-4-en-3-one + NAD+  (cytosol)

3. CYP2
   26-Hydroxycholest-4-en-3-one + NAD+ => H+ + NADH + 26-Oxocholest-4-en-3-one  (cytosol)

4. CYP3
   H+ + NADH + O2 + 26-Oxocholest-4-en-3-one => 26-Carboxycholest-4-en-3-one + H2O + NAD+  (cytosol)

5. MNXR86378
   ATP + 26-Carboxycholest-4-en-3-one + CoA + 3 H+ => ADP + CoA-cholest-4-en-3-one C8 side chain + Phosphate  (cytosol)

6. MNXR87732
   CoA-cholest-4-en-3-one C8 side chain + FAD => CoA-24-ene-cholest-4-en-3-one C8 side chain + FADH2  (cytosol)

7. ECHA191
   CoA-24-ene-cholest-4-en-3-one C8 side chain + H2O <=> CoA-24-hydroxy-cholest-4-en-3-one C8 side chain  (cytosol)

8. FADB2
   CoA-24-hydroxy-cholest-4-en-3-one C8 side chain + NAD+ => H+ + NADH + CoA-24-one-cholest-4-en-3-one C8 side chain  (cytosol)

9. MNXR76950
   CoA + CoA-24-one-cholest-4-en-3-one C8 side chain => CoA-cholest-4-en-3-one C5 side chain + Propanoyl-CoA  (cytosol)

10. MNXR87732
   CoA-cholest-4-en-3-one C5 side chain + FAD => CoA-22-ene-cholest-4-en-3-one C5 side chain + FADH2  (cytosol)

11. ECHA192
   CoA-22-ene-cholest-4-en-3-one C5 side chain + H2O <=> CoA-22-hydroxy-cholest-4-en-3-one C5 side chain  (cytosol)

12. FADB3
   CoA-22-hydroxy-cholest-4-en-3-one C5 side chain + NAD+ => H+ + NADH + CoA-22-one-cholest-4-en-3-one C5 side chain  (cytosol)

13. MNXR22325
   CoA + CoA-22-one-cholest-4-en-3-one C5 side chain => Acetyl-CoA + CoA-cholest-4-en-3-one C3 side chain  (cytosol)

14. MNXR87738
   CoA-cholest-4-en-3-one C3 side chain + FAD + H+ => CoA-20-ene-cholest-4-en-3-one C5 side chain + FADH2  (cytosol)

15. ECHA193
   CoA-20-ene-cholest-4-en-3-one C5 side chain + H2O <=> CoA-20-hydroxy-cholest-4-en-3-one C5 side chain  (cytosol)

16. MNXR76960
   CoA-20-hydroxy-cholest-4-en-3-one C5 side chain => Androst-4-ene-3,17-dione + 4 H+ + Propanoyl-CoA  (cytosol)

17. MNXR85993
   Androst-4-ene-3,17-dione + NAD+ => Androsta-1,4-diene-3,17-dione + H+ + NADH  (cytosol)

18. R09860
   Androsta-1,4-diene-3,17-dione + H+ + NADH + O2 => 9alpha-Hydroxyandrosta-1,4-diene-3,17-dione + H2O + NAD+  (cytosol)

19. MNXR19078
   9alpha-Hydroxyandrosta-1,4-diene-3,17-dione => Secophenol  (cytosol)

20. MNXR75761
   Secophenol + Reduced FMN + O2 => 3,4-Dihydroxy-9,10-secoandrosta-1,3,5(10)-triene-9,17-dione + FMN C17H19N4O9P + H2O  (cytosol)

21. R04597
   3,4-Dihydroxy-9,10-secoandrosta-1,3,5(10)-triene-9,17-dione + O2 => 9,10-disecoandrosta-1(10),2-dien-4-oate  (cytosol)
   Genes: WP_056002285.1

22. MNXR76953
   9,10-disecoandrosta-1(10),2-dien-4-oate + H2O => (2Z,4Z)-2-Hydroxyhexa-2,4-dienoic acid + 3-[(3aS,4S,7aS)-7a-Methyl-1,5-dioxo-octahydro-1H-inden-4-yl]propanoic acid  (cytosol)
   Genes: WP_056002196.1

23. R09960
   H2O + (2Z,4Z)-2-Hydroxyhexa-2,4-dienoic acid => 4-Hydroxy-2-oxohexanoic acid + H+  (cytosol)

24. MNXR22341
   ATP + CoA + 3 H+ + 3-[(3aS,4S,7aS)-7a-Methyl-1,5-dioxo-octahydro-1H-inden-4-yl]propanoic acid => AMP + 3-[(3aS,4S,7aS)-7a-Methyl-1,5-dioxo-octahydro-1H-inden-4-yl]propanoyl-CoA; + Diphosphate  (cytosol)
   Genes: WP_055997052.1

25. HIPB
   H+ + 3-[(3aS,4S,7aS)-7a-Methyl-1,5-dioxo-octahydro-1H-inden-4-yl]propanoyl-CoA; + NADH => 5-hydroxy-3-[(3aS,4S,5R,7aS)-7a-methyl-1,5-dioxo-octahydro-1H-inden-4-yl]propanoyl-CoA + NAD+  (cytosol)

26. MNXR87739
   5-hydroxy-3-[(3aS,4S,5R,7aS)-7a-methyl-1,5-dioxo-octahydro-1H-inden-4-yl]propanoyl-CoA + FAD => FADH2 + (2E)-3-[(3aS,4S,5R,7aS)-5-hydroxy-7a-methyl-1-oxo-octahydro-1H-inden-4-yl]prop-2-enoyl-CoA  (cytosol)
   Genes: WP_055994919.1

27. MNXR84970
   H2O + (2E)-3-[(3aS,4S,5R,7aS)-5-hydroxy-7a-methyl-1-oxo-octahydro-1H-inden-4-yl]prop-2-enoyl-CoA => 3-[(3aS,4S,5R,7aS)-5-hydroxy-7a-methyl-1-oxo-octahydro-1H-inden-4-yl]-3-hydroxypropanoyl-CoA  (cytosol)

28. MNXR22345
   3-[(3aS,4S,5R,7aS)-5-hydroxy-7a-methyl-1-oxo-octahydro-1H-inden-4-yl]-3-hydroxypropanoyl-CoA + NAD+ => H+ + 3-[(3aS,4S,5R,7aS)-5-hydroxy-7a-methyl-1-oxo-octahydro-1H-inden-4-yl]-3-oxopropanoyl-CoA + NADH  (cytosol)

29. HIAA
   H2O + 3-[(3aS,4S,5R,7aS)-5-hydroxy-7a-methyl-1-oxo-octahydro-1H-inden-4-yl]-3-oxopropanoyl-CoA => Acetyl-CoA + 3-[(3aS,4S,5R,7aS)-5-hydroxy-7a-methyl-1-oxo-octahydro-1H-indene-4-carboxylate  (cytosol)

Genes: WP_055997052.1, WP_055994919.1, WP_056002196.1, WP_056002285.1

Subsystem: Cholesterol degradation